Galactose metabolism in Staphylococcus aureus M0375
Subsystem of AGORA2 Staphylococcus aureus M0375, a genome-scale metabolic model of Staphylococcus aureus M0375, version 2.01. It holds 9 reactions and 6 genes.

- H2O + Lactose 6-phosphate ⇌ 6-Phospho-D-galactose + D-glucose in the cytosol. 6-phospho-beta-galactosidase (EC 3.2.1.85), no gene assigned.
- H2O + Lactose 6-phosphate ⇌ 6-Phospho-D-galactose + beta D-glucose in the cytosol. 6-phospho-beta-galactosidase (EC 3.2.1.85), encoded by UI5_RS04280. MetaNetX MNXR59466.
- 6-Phospho-D-galactose ⇌ D-Tagatose 6-phosphate in the cytosol. galactose-6-phosphate isomerase (EC 5.3.1.26), no gene assigned. MetaNetX MNXR55526.
- Galactitol 1-phosphate + NAD+ ⇌ H+ + NADH + D-Tagatose 6-phosphate in the cytosol. Galactitol-1-phosphate dehydrogenase (EC 1.1.1.251), encoded by UI5_RS07980. MetaNetX MNXR2713.
- ATP + D-Galactose → ADP + D-galactopyranose 1-phosphate + H+ in the cytosol. Galactokinase (EC 2.7.1.6), no gene assigned. MetaNetX MNXR32659.
- D-galactopyranose 1-phosphate + UDPglucose ⇌ D-Glucose 1-phosphate + UDP-D-galactose(2-) in the cytosol. UDPglucose-Hexose-1-Phosphate Uridylyltransferase (EC 2.7.7.12), no gene assigned. KEGG R00955; MetaNetX MNXR105090.
- D-Glucose 1-phosphate + H+ + UTP ⇌ Diphosphate + UDPglucose in the cytosol. UTP-Glucose-1-Phosphate Uridylyltransferase (EC 2.7.7.9), encoded by UI5_RS05775. MetaNetX MNXR69105.
- UDPglucose ⇌ UDP-D-galactose(2-) in the cytosol. UDPglucose 4-Epimerase (EC 5.1.3.2), encoded by UI5_RS07560 or UI5_RS07385. KEGG R00291; MetaNetX MNXR105057.
- D-Tagatose 1,6-biphosphate ⇌ Dihydroxyacetone phosphate + Glyceraldehyde 3-phosphate in the cytosol. Tagatose-bisphosphate aldolase (EC 4.1.2.40), encoded by UI5_RS04295. MetaNetX MNXR51075.